One subsystem of 1403336.3 (emmamglass/Bacterial_Pathogens_GENRE_Database), a genome-scale metabolic model of Porphyromonas gingivalis AJW4: 18 reactions and 22 genes.
The model file names no subsystems; reactions are grouped by the subsystem or pathway that their identifiers have in BiGG, VMH, KEGG or MetaCyc, so a group may be only a fragment of its pathway.
Identifiers like fek:C1H87_02770 are KEGG genes, often of other species, which seem to stand in for this genome's matching genes.

1. L-Threonine:NAD+ oxidoreductase, EC 1.1.1.103
   NAD + L-Threonine <-> NADH + L-2-Amino-acetoacetate + H+  (cytosol)
   Genes: fek:C1H87_02770

2. Acetyl-Coa:Glycine C-Acetyltransferase, EC 2.3.1.29
   Acetyl-CoA + Glycine <-> CoA + L-2-Amino-acetoacetate  (cytosol)
   Genes: pmz:HMPREF0659_A7065 or pgi:PG_0481

3. R09800, EC 3.5.4.44
   Ectoine + H2O <-> (2S)-2-acetamido-4-aminobutanoate  (cytosol)
   Genes: paur:FGL86_17275

4. Phosphoglycerate Dehydrogenase, EC 1.1.1.95
   NAD + 3-Phosphoglycerate <-> 3-Phosphonooxypyruvate + NADH + H+  (cytosol)
   Genes: pgi:PG_1279

5. 3Php Transaminase, EC 2.6.1.52
   2-Oxoglutarate + phosphoserine <-> L-Glutamate + 3-Phosphonooxypyruvate  (cytosol)
   Genes: pgi:PG_1278

6. L-O-Phosphoserine phosphohydrolase, EC 3.1.3.3
   phosphoserine + H2O -> Phosphate + L-Serine  (cytosol)
   Genes: pgi:PG_1170 or pgi:PG_0653

7. 5,10-Methylenetetrahydrofolate:glycine hydroxymethyltransferase, EC 2.1.2.1
   L-Serine + Tetrahydrofolate <-> H2O + Glycine + 5-10-Methylenetetrahydrofolate  (cytosol)
   Genes: pgi:PG_0042

8. Glycine-Cleavage Complex (Lipoylprotein), Mitochondrial, EC 1.4.4.2
   Lipoylprotein + Glycine + H+ <-> S-Aminomethyldihydrolipoylprotein + CO2  (cytosol)
   Genes: pgn:PGN_1094

9. S-Aminomethyldihydrolipoylprotein:(6S)-Tetrahydrofolate Aminomethyltransferase (Ammonia-Forming), EC 2.1.2.10
   Tetrahydrofolate + S-Aminomethyldihydrolipoylprotein <-> NH3 + 5-10-Methylenetetrahydrofolate + Dihydrolipolprotein  (cytosol)
   Genes: pgi:PG_1559

10. dihydrolipoylprotein:NAD+ oxidoreductase, EC 1.8.1.4
   Dihydrolipolprotein + NAD <-> NADH + H+ + Lipoylprotein  (cytosol)
   Genes: pgi:PG_0802

11. Rxn0-5234.M.Chlamyexp.L-Allo-Threonine, EC 4.1.2.48, 4.1.2.49, 4.1.2.5
   L-Allothreonine <-> Glycine + Acetaldehyde  (cytosol)
   Genes: pgi:PG_0474

12. Threonine Aldolase, EC 4.1.2.5
   L-Threonine <-> Glycine + Acetaldehyde  (cytosol)
   Genes: pgi:PG_0474

13. Cdp-Diacylglycerol:L-Serine 3-Phosphatidyltransferase, EC 2.7.8.8
   CDP-diacylglycerol + L-Serine <-> ps_BS + CMP + H+  (cytosol)
   Genes: sand:H3309_10545 or pgt:PGTDC60_0886

14. L-Serine Ammonia-Lyase, EC 4.2.1.13, 4.3.1.17, 4.3.1.19
   L-Serine -> NH3 + Pyruvate  (cytosol)
   Genes: pgn:PGN_2031

15. D-Glycerate Dehydrogenase, EC 1.1.1.26, 1.1.1.29, 1.1.1.81
   Glycerate + NAD <-> Hydroxypyruvate + NADH + H+  (cytosol)
   Genes: pgn:PGN_0936 or pgi:PG_2171

16. Creatine amidinohydrolase, EC 3.5.3.3
   Creatine + H2O -> Urea + Sarcosine  (cytosol)
   Genes: apm:HIMB5_00002710

17. Aspartate Kinase, EC 2.7.2.4
   ATP + L-Aspartate <-> ADP + 4-Phospho-L-aspartate  (cytosol)
   Genes: pgt:PGTDC60_0050

18. Aspartate-Semialdehyde Dehydrogenase, EC 1.2.1.11
   4-Phospho-L-aspartate + NADPH + H+ <-> L-Aspartate4-semialdehyde + NADP + Phosphate  (cytosol)
   Genes: kci:CKCE_0405 or pgt:PGTDC60_1695

Subsystem: Glycine, serine and threonine metabolism